A KEGG organism pathway
Organism: Brevibacterium sp. BDJS002 (Prokaryotes > Bacteria > Actinomycetota > Brevibacterium)
The steps and any description are KEGG's general ones. This genome's genes are matched to them by orthology.
Only part of this genome's gene assignments is listed here.

[Interactions and regulation (reference wiring, genes placed by orthology)]
* Orthophosphate is linked to PGC08_16455 [senX3] (relation type not given).
* mtrB activates mtrA by phosphorylation.
* mtrA induces expression of dnaA.

[Genes]
* cydB (PGC08_11805): cytochrome bd ubiquinol oxidase subunit II [K00426; EC 7.1.1.7]
* PGC08_00890: thiolase domain-containing protein [K00626; EC 2.3.1.9]
* PGC08_09130: acetyl-CoA C-acetyltransferase [K00626; EC 2.3.1.9]
* PGC08_18465: acetyl-CoA C-acetyltransferase [K00626; EC 2.3.1.9]
* wecB (PGC08_02675): UDP-N-acetylglucosamine 2-epimerase (non-hydrolysing) [K01791; EC 5.1.3.14]
* PGC08_03825: glutamine synthetase family protein [K01915; EC 6.3.1.2]
* pstS (PGC08_16690): phosphate transport system substrate-binding protein [K02040]
* dnaA (PGC08_00005): chromosomal replication initiator protein [K02313]
* uraH (PGC08_04560): 5-hydroxyisourate hydrolase [K07127; EC 3.5.2.17]
* mtrB (PGC08_07920): two-component system, OmpR family, sensor histidine kinase MtrB [K07654; EC 2.7.13.3]
* mtrA (PGC08_07915): two-component system, OmpR family, response regulator MtrA [K07670]
* PGC08_16455: ATP-binding protein [K07768; EC 2.7.13.3]
* PGC08_05025: Crp/Fnr family transcriptional regulator [K10914]
* PGC08_01400: DctP family TRAP transporter solute-binding subunit [K11688]
* PGC08_01395: TRAP transporter small permease [K11689]
* PGC08_02475: low molecular weight phosphotyrosine protein phosphatase [K25307; EC 3.1.3.48]
* PGC08_17755: low molecular weight phosphatase family protein [K25307; EC 3.1.3.48]

The pathway described above: Two-component system - Brevibacterium sp. BDJS002
KEGG pathway breb02020
Class: Environmental Information Processing > Signal transduction
